Terpenoid backbone biosynthesis - Marinobacter sp. LQ44
KEGG pathway mlq00900
Organism: Marinobacter sp. LQ44 (Prokaryotes > Bacteria > other Gammaproteobacteria > Marinobacter)
Derived from the reference map by orthology, which does not show that the pathway is active here.
Class: Metabolism > Metabolism of terpenoids and polyketides

C5 isoprenoid biosynthesis, non-mevalonate pathway (module M00096, partly present):
(1) D-Glyceraldehyde 3-phosphate + Pyruvate <=> 1-Deoxy-D-xylulose 5-phosphate. Pyruvate + D-Glyceraldehyde 3-phosphate <=> 1-Deoxy-D-xylulose 5-phosphate + CO2 (R05636, EC 2.2.1.7). Catalysed by 1-deoxy-D-xylulose-5-phosphate synthase: ASQ50_15705.
(2) 1-Deoxy-D-xylulose 5-phosphate => 2-C-Methyl-D-erythritol 4-phosphate. 2-C-Methyl-D-erythritol 4-phosphate + NADP+ <=> 1-Deoxy-D-xylulose 5-phosphate + NADPH + H+ (R05688, EC 1.1.1.267). Catalysed by 1-deoxy-D-xylulose-5-phosphate reductoisomerase: ASQ50_03955.
(3) 2-C-Methyl-D-erythritol 4-phosphate => 4-(Cytidine 5'-diphospho)-2-C-methyl-D-erythritol. 2-C-Methyl-D-erythritol 4-phosphate + CTP <=> 4-(Cytidine 5'-diphospho)-2-C-methyl-D-erythritol + Diphosphate (R05633, EC 2.7.7.60). Catalysed by 2-C-methyl-D-erythritol 4-phosphate cytidylyltransferase: ispD (ASQ50_03470).
(4) 4-(Cytidine 5'-diphospho)-2-C-methyl-D-erythritol => 2-Phospho-4-(cytidine 5'-diphospho)-2-C-methyl-D-erythritol. 4-(Cytidine 5'-diphospho)-2-C-methyl-D-erythritol + ATP <=> 2-Phospho-4-(cytidine 5'-diphospho)-2-C-methyl-D-erythritol + ADP (R05634, EC 2.7.1.148). Catalysed by 4-diphosphocytidyl-2-C-methyl-D-erythritol kinase: ASQ50_16125.
(5) 2-Phospho-4-(cytidine 5'-diphospho)-2-C-methyl-D-erythritol => 2-C-Methyl-D-erythritol 2,4-cyclodiphosphate. 2-Phospho-4-(cytidine 5'-diphospho)-2-C-methyl-D-erythritol <=> 2-C-Methyl-D-erythritol 2,4-cyclodiphosphate + CMP (R05637, EC 4.6.1.12). Catalysed by 2-C-methyl-D-erythritol 2,4-cyclodiphosphate synthase: ispF (ASQ50_03465).
(6) 2-C-Methyl-D-erythritol 2,4-cyclodiphosphate => 1-Hydroxy-2-methyl-2-butenyl 4-diphosphate. 2-C-Methyl-D-erythritol 2,4-cyclodiphosphate + 2 Reduced ferredoxin <=> 1-Hydroxy-2-methyl-2-butenyl 4-diphosphate + H2O + 2 Oxidized ferredoxin (R08689, EC 1.17.7.1). Catalysed by (E)-4-hydroxy-3-methylbut-2-enyl-diphosphate synthase: ASQ50_02375. Alternatively: 1-Hydroxy-2-methyl-2-butenyl 4-diphosphate + H2O + Oxidized flavodoxin <=> 2-C-Methyl-D-erythritol 2,4-cyclodiphosphate + Reduced flavodoxin (R10859, EC 1.17.7.3). Catalysed by (E)-4-hydroxy-3-methylbut-2-enyl-diphosphate synthase: ASQ50_02375.
(7) 1-Hydroxy-2-methyl-2-butenyl 4-diphosphate => Isopentenyl diphosphate. 1-Hydroxy-2-methyl-2-butenyl 4-diphosphate + 2 Reduced ferredoxin + 2 H+ <=> Isopentenyl diphosphate + 2 Oxidized ferredoxin + H2O (R05884, EC 1.17.7.4). Catalysed by 4-hydroxy-3-methylbut-2-en-1-yl diphosphate reductase: ispH (ASQ50_15365).
(8) Isopentenyl diphosphate <=> Dimethylallyl diphosphate. Reaction R01123. No gene is listed for this step.

C10-C20 isoprenoid biosynthesis, bacteria (module M00364, partly present):
(1) Dimethylallyl diphosphate + Isopentenyl diphosphate => Geranyl diphosphate. Dimethylallyl diphosphate + Isopentenyl diphosphate <=> Diphosphate + Geranyl diphosphate (R01658, EC 2.5.1.1). Catalysed by geranylgeranyl diphosphate synthase, type II: ASQ50_15710.
(2) Geranyl diphosphate + Isopentenyl diphosphate => trans,trans-Farnesyl diphosphate. Geranyl diphosphate + Isopentenyl diphosphate <=> Diphosphate + trans,trans-Farnesyl diphosphate (R02003, EC 2.5.1.10). Catalysed by geranylgeranyl diphosphate synthase, type II: ASQ50_15710.
(3) trans,trans-Farnesyl diphosphate + Isopentenyl diphosphate => Geranylgeranyl diphosphate. trans,trans-Farnesyl diphosphate + Isopentenyl diphosphate <=> Diphosphate + Geranylgeranyl diphosphate (R02061, EC 2.5.1.29). Catalysed by geranylgeranyl diphosphate synthase, type II: ASQ50_15710.

Further reactions:
* Acetyl-CoA <=> Acetoacetyl-CoA. 2 Acetyl-CoA <=> CoA + Acetoacetyl-CoA (R00238, EC 2.3.1.16, 2.3.1.9). Catalysed by acetyl-CoA C-acetyltransferase: ASQ50_03700, ASQ50_04770, ASQ50_07225, ASQ50_17530, ASQ50_18120, ASQ50_08495.
* trans-Anhydromevalonate 5-phosphate => Isopentenyl phosphate. trans-Anhydromevalonate 5-phosphate <=> Isopentenyl phosphate + CO2 (R12895, EC 4.1.1.126). Catalysed by flavin prenyltransferase: ASQ50_15895.
* 1-Hydroxy-2-methyl-2-butenyl 4-diphosphate => Dimethylallyl diphosphate. Dimethylallyl diphosphate + 2 Oxidized ferredoxin + H2O <=> 1-Hydroxy-2-methyl-2-butenyl 4-diphosphate + 2 Reduced ferredoxin + 2 H+ (R08210, EC 1.17.7.4). Catalysed by 4-hydroxy-3-methylbut-2-en-1-yl diphosphate reductase: ispH.
* trans,trans-Farnesyl diphosphate => di-trans,poly-cis-Undecaprenyl diphosphate. trans,trans-Farnesyl diphosphate + 8 Isopentenyl diphosphate <=> di-trans,poly-cis-Undecaprenyl diphosphate + 8 Diphosphate (R06447, EC 2.5.1.31). Catalysed by undecaprenyl diphosphate synthase: ASQ50_03965.
* trans,trans-Farnesyl diphosphate => all-trans-Octaprenyl diphosphate. trans,trans-Farnesyl diphosphate + 5 Isopentenyl diphosphate <=> all-trans-Octaprenyl diphosphate + 5 Diphosphate (R09248, EC 2.5.1.90). Catalysed by octaprenyl-diphosphate synthase: ASQ50_15310.
